A KEGG organism pathway
Organism: Culicoides brevitarsis (Eukaryotes > Animals > Insects > Diptera) (part 1 of 2)
Genes are placed on KEGG's reference pathway by orthology. The organism may not use every step.

[Reaction sequence 1]
Step 1: Glycine <=> 5-Aminolevulinate. Succinyl-CoA + Glycine <=> 5-Aminolevulinate + CoA + CO2 (R00830, EC 2.3.1.37). Catalysed by 5-aminolevulinate synthase: Alas (134828373).
Step 2: 5-Aminolevulinate <=> Porphobilinogen. 2 5-Aminolevulinate <=> Porphobilinogen + 2 H2O (R00036, EC 4.2.1.24). Catalysed by porphobilinogen synthase: 134836687.
Step 3: Porphobilinogen <=> Hydroxymethylbilane. 4 Porphobilinogen + H2O <=> Hydroxymethylbilane + 4 Ammonia (R00084, EC 2.5.1.61). Catalysed by hydroxymethylbilane synthase: l(3)02640 (134827051).
Step 4: Hydroxymethylbilane <=> Uroporphyrinogen III. Hydroxymethylbilane <=> Uroporphyrinogen III + H2O (R03165, EC 4.2.1.75). Catalysed by uroporphyrinogen-III synthase: 134829172, 134831868.
Step 5: Uroporphyrinogen III <=> Coproporphyrinogen III. Uroporphyrinogen III <=> Coproporphyrinogen III + 4 CO2 (R03197, EC 4.1.1.37). Catalysed by uroporphyrinogen decarboxylase: Urod (134837355).
Step 6: Coproporphyrinogen III <=> Protoporphyrinogen IX. Coproporphyrinogen III + Oxygen <=> Protoporphyrinogen IX + 2 CO2 + 2 H2O (R03220, EC 1.3.3.3). Catalysed by coproporphyrinogen III oxidase: Coprox (134834158).
Step 7: Protoporphyrinogen IX <=> Protoporphyrin. Protoporphyrinogen IX + 3 Oxygen <=> Protoporphyrin + 3 Hydrogen peroxide (R03222, EC 1.3.3.4). Catalysed by protoporphyrinogen/coproporphyrinogen III oxidase: Ppox (134835621).
Step 8: Protoporphyrin <=> Heme. Protoporphyrin + Fe2+ <=> Heme + 2 H+ (R00310, EC 4.98.1.1). Catalysed by protoporphyrin/coproporphyrin ferrochelatase: FeCH (134835937).

[Reaction sequence 2]
Step 1: Acetyl-CoA <=> Acetoacetyl-CoA. 2 Acetyl-CoA <=> CoA + Acetoacetyl-CoA (R00238, EC 2.3.1.16, 2.3.1.9). Catalysed by acetyl-CoA C-acetyltransferase: Acat1 (134827880), Acat2 (134836010); acetyl-CoA acyltransferase 2: yip2 (134829246); acetyl-CoA acyltransferase: Mtpbeta (134837082).
Step 2: Acetoacetyl-CoA + Acetyl-CoA <=> (S)-3-Hydroxy-3-methylglutaryl-CoA. (S)-3-Hydroxy-3-methylglutaryl-CoA + CoA <=> Acetyl-CoA + H2O + Acetoacetyl-CoA (R01978, EC 2.3.3.10). Catalysed by hydroxymethylglutaryl-CoA synthase: 134830481.
Step 3: (S)-3-Hydroxy-3-methylglutaryl-CoA <=> (R)-Mevalonate. (R)-Mevalonate + CoA + 2 NADP+ <=> (S)-3-Hydroxy-3-methylglutaryl-CoA + 2 NADPH + 2 H+ (R02082, EC 1.1.1.34). Catalysed by hydroxymethylglutaryl-CoA reductase (NADPH): Hmgcr (134834537).
Step 4: (R)-Mevalonate <=> (R)-5-Phosphomevalonate. ATP + (R)-Mevalonate <=> ADP + (R)-5-Phosphomevalonate (R02245, EC 2.7.1.36). Catalysed by mevalonate kinase: 134832677.
Step 5: (R)-5-Phosphomevalonate <=> (R)-5-Diphosphomevalonate. ATP + (R)-5-Phosphomevalonate <=> ADP + (R)-5-Diphosphomevalonate (R03245, EC 2.7.4.2). Catalysed by phosphomevalonate kinase: 134836121.
Step 6: (R)-5-Diphosphomevalonate <=> Isopentenyl diphosphate. ATP + (R)-5-Diphosphomevalonate <=> ADP + Orthophosphate + Isopentenyl diphosphate + CO2 (R01121, EC 4.1.1.33). Catalysed by diphosphomevalonate decarboxylase: Mvd (134836132).
Step 7: Isopentenyl diphosphate <=> Dimethylallyl diphosphate (R01123, EC 5.3.3.2). Catalysed by isopentenyl-diphosphate Delta-isomerase: Idi (134836173).

[Reaction sequence 3]
Step 1: Dimethylallyl diphosphate + Isopentenyl diphosphate <=> Geranyl diphosphate. Dimethylallyl diphosphate + Isopentenyl diphosphate <=> Diphosphate + Geranyl diphosphate (R01658, EC 2.5.1.1). Catalysed by farnesyl diphosphate synthase: Fpps (134829433); geranylgeranyl diphosphate synthase, type III: qm (134830018).
Step 2: Geranyl diphosphate + Isopentenyl diphosphate <=> trans,trans-Farnesyl diphosphate. Geranyl diphosphate + Isopentenyl diphosphate <=> Diphosphate + trans,trans-Farnesyl diphosphate (R02003, EC 2.5.1.10). Catalysed by farnesyl diphosphate synthase: Fpps; geranylgeranyl diphosphate synthase, type III: qm.
Step 3: trans,trans-Farnesyl diphosphate + Isopentenyl diphosphate <=> Geranylgeranyl diphosphate. trans,trans-Farnesyl diphosphate + Isopentenyl diphosphate <=> Diphosphate + Geranylgeranyl diphosphate (R02061, EC 2.5.1.29). Catalysed by geranylgeranyl diphosphate synthase, type III: qm.

[Reaction sequence 4 (genes listed for only part of it)]
Step 1: D-Ribulose 1,5-bisphosphate <=> 2-Phosphoglycolate + 3-Phospho-D-glycerate. Reaction R03140. No gene is listed for this step.
Step 2: 2-Phosphoglycolate <=> Glycolate. 2-Phosphoglycolate + H2O <=> Glycolate + Orthophosphate (R01334, EC 3.1.3.18). Catalysed by phosphoglycolate phosphatase: 134828006, 134835993, 134837740.
Step 3: Glycolate + Oxygen <=> Glyoxylate + Hydrogen peroxide (R00475, EC 1.1.3.15). Catalysed by (S)-2-hydroxy-acid oxidase: Hao (134827092).
Step 4: Hydrogen peroxide <=> Oxygen. 2 Hydrogen peroxide <=> Oxygen + 2 H2O (R00009, EC 1.11.1.6). Catalysed by catalase: 134829216, 134832049.
Step 5: From the product of step 3: Glyoxylate + L-Glutamate <=> 2-Oxoglutarate + Glycine. Glycine + 2-Oxoglutarate <=> Glyoxylate + L-Glutamate (R00372, EC 2.6.1.44). Catalysed by alanine-glyoxylate transaminase / (R)-3-amino-2-methylpropionate-pyruvate transaminase: 134830990; alanine-glyoxylate transaminase / serine-glyoxylate transaminase / serine-pyruvate transaminase: Agxt (134833385).
* Alternative to step 5: Glyoxylate => Glycine. L-Alanine + Glyoxylate <=> Pyruvate + Glycine (R00369, EC 2.6.1.44). Catalysed by alanine-glyoxylate transaminase / (R)-3-amino-2-methylpropionate-pyruvate transaminase: 134830990; alanine-glyoxylate transaminase / serine-glyoxylate transaminase / serine-pyruvate transaminase: Agxt.
Step 6: Glycine <=> L-Serine. 5,10-Methylenetetrahydrofolate + Glycine + H2O <=> Tetrahydrofolate + L-Serine (R00945, EC 2.1.2.1). Catalysed by glycine hydroxymethyltransferase: Shmt (134836003).
Step 7: L-Serine + Glyoxylate <=> Hydroxypyruvate + Glycine (R00588, EC 2.6.1.45). Catalysed by alanine-glyoxylate transaminase / serine-glyoxylate transaminase / serine-pyruvate transaminase: Agxt.
Step 8: Hydroxypyruvate <=> D-Glycerate. D-Glycerate + NAD+ <=> Hydroxypyruvate + NADH + H+ (R01388, EC 1.1.1.81). Catalysed by glyoxylate/hydroxypyruvate reductase: 134829784, 134830317, 134838352. Alternatively: D-Glycerate + NADP+ <=> Hydroxypyruvate + NADPH + H+ (R01392, EC 1.1.1.79, 1.1.1.81). Catalysed by glyoxylate/hydroxypyruvate reductase: 134829784, 134830317, 134838352.
Step 9: D-Glycerate <=> 3-Phospho-D-glycerate. Reaction R01514. No gene is listed for this step.
Step 10: From the product of step 7: Glycine <=> Ammonia. Glycine + Tetrahydrofolate + NAD+ <=> 5,10-Methylenetetrahydrofolate + Ammonia + CO2 + NADH + H+ (R01221, EC 1.4.1.27). Catalysed by glycine cleavage system P protein (glycine dehydrogenase): 134833341; dihydrolipoyl dehydrogenase: 134828920; glycine cleavage system T protein (aminomethyltransferase): 134829320; glycine cleavage system H protein: ppl (134830174).

[Reaction sequence 5 (genes listed for only part of it)]
Step 1: Acetyl-CoA + Oxaloacetate <=> Citrate. Citrate + CoA <=> Acetyl-CoA + H2O + Oxaloacetate (R00351, EC 2.3.3.1). Catalysed by citrate synthase: kdn (134827904).
Step 2: Citrate <=> cis-Aconitate. Citrate <=> cis-Aconitate + H2O (R01325, EC 4.2.1.3). Catalysed by aconitate hydratase: 134834050, 134835894.
Step 3: cis-Aconitate <=> Isocitrate. Isocitrate <=> cis-Aconitate + H2O (R01900, EC 4.2.1.3). Catalysed by aconitate hydratase: 134834050, 134835894.
Step 4: Isocitrate <=> Glyoxylate. Reaction R00479. No gene is listed for this step.
Step 5: Acetyl-CoA + Glyoxylate <=> (S)-Malate. (S)-Malate + CoA <=> Acetyl-CoA + H2O + Glyoxylate (R00472, EC 2.3.3.9). Catalysed by malate synthase: 134831994.
Step 6: (S)-Malate <=> Oxaloacetate. (S)-Malate + NAD+ <=> Oxaloacetate + NADH + H+ (R00342, EC 1.1.1.37). Catalysed by malate dehydrogenase: Mdh1 (134832831); malate dehydrogenase: Mdh2 (134830276).

[Reaction sequence 6 (genes listed for only part of it)]
Step 1: Ammonia <=> L-Glutamine. ATP + L-Glutamate + Ammonia <=> ADP + Orthophosphate + L-Glutamine (R00253, EC 6.3.1.2). Catalysed by glutamine synthetase: Gs1 (134829577), Gs2 (134834590), 134837765.
Step 2: L-Glutamine <=> Carbamoyl phosphate. 2 ATP + L-Glutamine + HCO3- + H2O <=> 2 ADP + Orthophosphate + L-Glutamate + Carbamoyl phosphate (R00575, EC 6.3.5.5). Catalysed by carbamoyl-phosphate synthase / aspartate carbamoyltransferase / dihydroorotase: rudimentary (134829653).
Step 3: Carbamoyl phosphate <=> L-Citrulline. Reaction R01398. No gene is listed for this step.
Step 4: L-Citrulline <=> N-(L-Arginino)succinate. ATP + L-Citrulline + L-Aspartate <=> AMP + Diphosphate + N-(L-Arginino)succinate (R01954, EC 6.3.4.5). Catalysed by argininosuccinate synthase: Ass (134830037).
Step 5: N-(L-Arginino)succinate <=> L-Arginine. N-(L-Arginino)succinate <=> Fumarate + L-Arginine (R01086, EC 4.3.2.1). Catalysed by argininosuccinate lyase: Argl (134833531).
Step 6: L-Arginine <=> CO2 + Ammonia. Reaction R13308. No gene is listed for this step.

[Further reactions]
* 4,4-Dimethyl-5alpha-cholesta-8,14,24-trien-3beta-ol <=> 14-Demethyllanosterol. 14-Demethyllanosterol + NADP+ <=> 4,4-Dimethyl-5alpha-cholesta-8,14,24-trien-3beta-ol + NADPH + H+ (R05639, EC 1.3.1.70). Catalysed by Delta14-sterol reductase (lamin-B receptor): LBR (134828700).
* 4-Coumarate <=> p-Coumaroyl-CoA. ATP + 4-Coumarate + CoA <=> AMP + Diphosphate + p-Coumaroyl-CoA (R01616, EC 6.2.1.12). Catalysed by 4-coumarate--CoA ligase: pdgy (134829578), 134830832, 134831258, 134832449, 134832652, 134832653, 134832657, 134833496, 134833912, 134834392, 134835916, 134835917.
* 3-Methyl-2-oxobutanoic acid <=> L-Valine. L-Valine + 2-Oxoglutarate <=> 3-Methyl-2-oxobutanoic acid + L-Glutamate (R01214, EC 2.6.1.42). Catalysed by branched-chain amino acid aminotransferase: Bcat (134834608).
* (S)-3-Methyl-2-oxopentanoic acid <=> L-Isoleucine. L-Isoleucine + 2-Oxoglutarate <=> (S)-3-Methyl-2-oxopentanoic acid + L-Glutamate (R02199, EC 2.6.1.42). Catalysed by branched-chain amino acid aminotransferase: Bcat.
* L-Glutamate <=> L-Glutamyl-tRNA(Glu). tRNA(Glu) + L-Glutamate + ATP <=> L-Glutamyl-tRNA(Glu) + Diphosphate + AMP (R05578, EC 6.1.1.17). Catalysed by glutamyl-tRNA synthetase: GluRS-m (134838348); bifunctional glutamyl/prolyl-tRNA synthetase: GluProRS (134835882).
* Riboflavin <=> FMN. ATP + Riboflavin <=> ADP + FMN (R00549, EC 2.7.1.26). Catalysed by riboflavin kinase: Rfk (134833203).
* FMN <=> FAD. ATP + FMN <=> Diphosphate + FAD (R00161, EC 2.7.7.2). Catalysed by FAD synthetase: 134838436.
* 4-Hydroxybenzoate + all-trans-Polyprenyl diphosphate <=> 4-Hydroxy-3-polyprenylbenzoate. all-trans-Polyprenyl diphosphate + 4-Hydroxybenzoate <=> 4-Hydroxy-3-polyprenylbenzoate + Diphosphate (R05000, EC 2.5.1.39). Catalysed by 4-hydroxybenzoate polyprenyltransferase: Coq2 (134833262).
* 2-Methoxy-6-all-trans-polyprenyl-1,4-benzoquinol <=> 5-Methoxy-2-methyl-3-(all-trans-polyprenyl)benzene-1,4-diol. S-Adenosyl-L-methionine + 2-Methoxy-6-all-trans-polyprenyl-1,4-benzoquinol <=> S-Adenosyl-L-homocysteine + 5-Methoxy-2-methyl-3-(all-trans-polyprenyl)benzene-1,4-diol (R09737, EC 2.1.1.201). Catalysed by 2-methoxy-6-polyprenyl-1,4-benzoquinol methylase: Coq5 (134836956).
* D-Fructose 6-phosphate <=> D-Mannose 6-phosphate. D-Mannose 6-phosphate <=> D-Fructose 6-phosphate (R00772, EC 5.3.1.8). Catalysed by mannose-6-phosphate isomerase: Mpi (134833732).
* D-Mannose 6-phosphate <=> D-Mannose 1-phosphate (R01818, EC 5.4.2.8). Catalysed by phosphomannomutase: Pmm2 (134833591).
* D-Mannose 1-phosphate <=> GDP-mannose. GTP + D-Mannose 1-phosphate <=> Diphosphate + GDP-mannose (R00885, EC 2.7.7.13). Catalysed by mannose-1-phosphate guanylyltransferase: Gmppb (134827811), Gmppa (134831487).
* L-Methionine <=> S-Adenosyl-L-methionine. Orthophosphate + Diphosphate + S-Adenosyl-L-methionine <=> ATP + L-Methionine + H2O (R00177, EC 2.5.1.6). Catalysed by S-adenosylmethionine synthetase: Sam-S (134832649).
* L-Tryptophan <=> Tryptamine. L-Tryptophan <=> Tryptamine + CO2 (R00685, EC 4.1.1.105, 4.1.1.28). Catalysed by aromatic-L-amino-acid/L-tryptophan decarboxylase: 134832110.
* Amylose <=> Starch (R02110, EC 2.4.1.18). Catalysed by 1,4-alpha-glucan branching enzyme: AGBE (134827603).
* L-Aspartate <=> beta-Alanine. L-Aspartate <=> beta-Alanine + CO2 (R00489, EC 4.1.1.11, 4.1.1.15). Catalysed by glutamate decarboxylase: Gad1 (134829982); sulfinoalanine decarboxylase / aspartate 1-decarboxylase: black (134829258), 134837785, 134838480.
* Phenylpyruvate <=> L-Phenylalanine. L-Phenylalanine + 2-Oxoglutarate <=> Phenylpyruvate + L-Glutamate (R00694, EC 2.6.1.1, 2.6.1.5). Catalysed by tyrosine aminotransferase: Tat (134834751); aspartate aminotransferase, cytoplasmic: Got1 (134827078); aspartate aminotransferase, mitochondrial: Got2 (134827802).
* trans,trans-Farnesyl diphosphate <=> ditrans,polycis-Polyprenyl diphosphate. trans,trans-Farnesyl diphosphate + n Isopentenyl diphosphate <=> ditrans,polycis-Polyprenyl diphosphate + n Diphosphate (R05556, EC 2.5.1.87). Catalysed by ditrans,polycis-polyprenyl diphosphate synthase: Dhdds (134838073); dehydrodolichyl diphosphate syntase complex subunit NUS1: Tango14 (134834633).
* trans,trans-Farnesyl diphosphate <=> all-trans-Decaprenyl diphosphate. trans,trans-Farnesyl diphosphate + 7 Isopentenyl diphosphate <=> all-trans-Decaprenyl diphosphate + 7 Diphosphate (R09249, EC 2.5.1.91). Catalysed by decaprenyl-diphosphate synthase subunit 1: qless (134833665); decaprenyl-diphosphate synthase subunit 2: 134828166, 134829726, 134830755, 134832388, 134832391.
* trans,trans-Farnesyl diphosphate <=> S-Farnesyl protein. trans,trans-Farnesyl diphosphate + Protein-cysteine <=> S-Farnesyl protein + Diphosphate (R09844, EC 2.5.1.58). Catalysed by protein farnesyltransferase/geranylgeranyltransferase type-1 subunit alpha: Fnta (134830052).
* S-Farnesyl protein <=> Protein C-terminal S-farnesyl-L-cysteine. S-Farnesyl protein + H2O <=> Protein C-terminal S-farnesyl-L-cysteine + Peptide (R09845, EC 3.4.24.84). Catalysed by STE24 endopeptidase: 134827706; intramembrane prenyl-peptidase: Sras (134837035).
* Protein C-terminal S-farnesyl-L-cysteine <=> Protein C-terminal S-farnesyl-L-cysteine methyl ester. S-Adenosyl-L-methionine + Protein C-terminal S-farnesyl-L-cysteine <=> S-Adenosyl-L-homocysteine + Protein C-terminal S-farnesyl-L-cysteine methyl ester (R04496, EC 2.1.1.100). Catalysed by protein-S-isoprenylcysteine O-methyltransferase: ste14 (134836883).
* Acyl-carrier protein + Malonyl-CoA <=> Malonyl-[acyl-carrier protein]. Malonyl-CoA + Acyl-carrier protein <=> CoA + Malonyl-[acyl-carrier protein] (R01626, EC 2.3.1.39). Catalysed by [acyl-carrier-protein] S-malonyltransferase: beg (134831591).
* Acetyl-CoA + Oxaloacetate <=> Citrate. ATP + Citrate + CoA <=> ADP + Orthophosphate + Acetyl-CoA + Oxaloacetate (R00352, EC 2.3.3.8). Catalysed by ATP citrate (pro-S)-lyase: ATPCL (134831750).
* Acetyl-CoA <=> Malonyl-CoA. ATP + Acetyl-CoA + HCO3- <=> ADP + Orthophosphate + Malonyl-CoA (R00742, EC 6.4.1.2). Catalysed by acetyl-CoA carboxylase / biotin carboxylase 1: ACC (134830572).
* Acetaldehyde <=> Acetate. Acetaldehyde + NAD+ + H2O <=> Acetate + NADH + H+ (R00710, EC 1.2.1.3). Catalysed by aldehyde dehydrogenase (NAD+): 134829962, Aldh (134833602); aldehyde dehydrogenase family 7 member A1: Aldh7A1 (134828191).
* Acetate <=> Acetyl-CoA. ATP + Acetate + CoA <=> AMP + Diphosphate + Acetyl-CoA (R00235, EC 6.2.1.1). Catalysed by acetyl-CoA synthetase: AcCoAS (134829608).
* Propanoyl-CoA + Acetyl-CoA <=> 2-Methylacetoacetyl-CoA. Propanoyl-CoA + Acetyl-CoA <=> CoA + 2-Methylacetoacetyl-CoA (R00927, EC 2.3.1.16). Catalysed by acetyl-CoA acyltransferase 2: yip2; acetyl-CoA acyltransferase: Mtpbeta.
* trans-Cinnamate <=> Cinnamoyl-CoA. ATP + trans-Cinnamate + CoA <=> AMP + Diphosphate + Cinnamoyl-CoA (R02255, EC 6.2.1.12). Catalysed by 4-coumarate--CoA ligase: pdgy, 134830832, 134831258, 134832449, 134832652, 134832653, 134832657, 134833496, 134833912, 134834392, 134835916, 134835917.
* Acetaldehyde <=> Acetate. Acetaldehyde + NADP+ + H2O <=> Acetate + NADPH + H+ (R00711, EC 1.2.1.5). Catalysed by aldehyde dehydrogenase (NAD(P)+): Aldh-III (134834016), 134834159.
* Very-long-chain acyl-CoA + Malonyl-CoA <=> Very-long-chain 3-oxoacyl-CoA. Very-long-chain acyl-CoA + Malonyl-CoA <=> Very-long-chain 3-oxoacyl-CoA + CO2 + CoA (R10825, EC 2.3.1.199). Catalysed by elongation of very long chain fatty acids protein 6: Baldspot (134829867); elongation of very long chain fatty acids protein 4: 134832555, 134837764; elongation of very long chain fatty acids protein 7: 134826927, 134828784, 134828785, 134828786, 134832032, Elovl7 (134834235), 134834705, 134834793, 134834969, 134835637, 134835639, 134838347.
* Malonyl-CoA <=> Dodecanoyl-[acyl-carrier protein]. Malonyl-CoA + Acetyl-CoA <=> Dodecanoyl-[acyl-carrier protein] (R11671). Catalysed by [acyl-carrier-protein] S-malonyltransferase: beg.
* 4-Hydroxybenzoate + all-trans-Nonaprenyl diphosphate <=> 3-Nonaprenyl-4-hydroxybenzoate. all-trans-Nonaprenyl diphosphate + 4-Hydroxybenzoate <=> Diphosphate + 3-Nonaprenyl-4-hydroxybenzoate (R07273, EC 2.5.1.39). Catalysed by 4-hydroxybenzoate polyprenyltransferase: Coq2.
* L-Aspartate <=> Oxaloacetate. L-Aspartate + 2-Oxoglutarate <=> Oxaloacetate + L-Glutamate (R00355, EC 2.6.1.1). Catalysed by aspartate aminotransferase, cytoplasmic: Got1; aspartate aminotransferase, mitochondrial: Got2.
* Pyruvate <=> Phosphoenolpyruvate. ATP + Pyruvate <=> ADP + Phosphoenolpyruvate (R00200, EC 2.7.1.40). Catalysed by pyruvate kinase: 134835582.
* Pyruvate <=> Acetyl-CoA. Pyruvate + CoA + NAD+ <=> Acetyl-CoA + CO2 + NADH + H+ (R00209, EC 1.2.1.104). Catalysed by pyruvate dehydrogenase E1 component subunit alpha: 134827109, 134827694, 134833758; pyruvate dehydrogenase E1 component subunit beta: Pdhb (134835784); dihydrolipoyl dehydrogenase: 134828920; pyruvate dehydrogenase E2 component (dihydrolipoyllysine-residue acetyltransferase): muc (134830133).
* Oxaloacetate <=> Phosphoenolpyruvate. GTP + Oxaloacetate <=> GDP + Phosphoenolpyruvate + CO2 (R00431, EC 4.1.1.32). Catalysed by phosphoenolpyruvate carboxykinase (GTP): Pepck1 (134828119).
* Oxaloacetate <=> Phosphoenolpyruvate. ITP + Oxaloacetate <=> IDP + Phosphoenolpyruvate + CO2 (R00726, EC 4.1.1.32). Catalysed by phosphoenolpyruvate carboxykinase (GTP): Pepck1.
* Caffeate <=> Caffeoyl-CoA. ATP + Caffeate + CoA <=> AMP + Diphosphate + Caffeoyl-CoA (R01943, EC 6.2.1.12). Catalysed by 4-coumarate--CoA ligase: pdgy, 134830832, 134831258, 134832449, 134832652, 134832653, 134832657, 134833496, 134833912, 134834392, 134835916, 134835917.
* Ferulate <=> Feruloyl-CoA. ATP + Ferulate + CoA <=> AMP + Diphosphate + Feruloyl-CoA (R02194, EC 6.2.1.12). Catalysed by 4-coumarate--CoA ligase: pdgy, 134830832, 134831258, 134832449, 134832652, 134832653, 134832657, 134833496, 134833912, 134834392, 134835916, 134835917.
* Sinapyl alcohol <=> Syringyl lignin (R03919, EC 1.11.1.7). Catalysed by peroxidase: 134836100; peroxiredoxin 6: Prx6a (134830804).
* Sinapate <=> Sinapoyl-CoA. ATP + Sinapate + CoA <=> AMP + Diphosphate + Sinapoyl-CoA (R02221, EC 6.2.1.12). Catalysed by 4-coumarate--CoA ligase: pdgy, 134830832, 134831258, 134832449, 134832652, 134832653, 134832657, 134833496, 134833912, 134834392, 134835916, 134835917.
* 5-Hydroxyferulic acid <=> 5-Hydroxyferuloyl-CoA. 5-Hydroxyferulic acid + CoA + ATP <=> 5-Hydroxyferuloyl-CoA + AMP + Diphosphate (R06583, EC 6.2.1.12). Catalysed by 4-coumarate--CoA ligase: pdgy, 134830832, 134831258, 134832449, 134832652, 134832653, 134832657, 134833496, 134833912, 134834392, 134835916, 134835917.
* 3,4-Dihydroxy-L-phenylalanine <=> Dopamine. 3,4-Dihydroxy-L-phenylalanine <=> Dopamine + CO2 (R02080, EC 4.1.1.28). Catalysed by aromatic-L-amino-acid/L-tryptophan decarboxylase: 134832110.
* Dopamine <=> 3,4-Dihydroxyphenylacetaldehyde. Dopamine + H2O + Oxygen <=> 3,4-Dihydroxyphenylacetaldehyde + Ammonia + Hydrogen peroxide (R04300, EC 1.4.3.4). Catalysed by monoamine oxidase: shps (134837771).
* L-Tyrosine <=> 3,4-Dihydroxy-L-phenylalanine. L-Tyrosine + Oxygen <=> 3,4-Dihydroxy-L-phenylalanine + H2O (R00731, EC 1.14.18.1). Catalysed by tyrosinase: 134836393.
* L-Tyrosine <=> 3-(4-Hydroxyphenyl)pyruvate. L-Tyrosine + 2-Oxoglutarate <=> 3-(4-Hydroxyphenyl)pyruvate + L-Glutamate (R00734, EC 2.6.1.1, 2.6.1.5). Catalysed by tyrosine aminotransferase: Tat; aspartate aminotransferase, cytoplasmic: Got1; aspartate aminotransferase, mitochondrial: Got2.
* L-Tyrosine <=> Tyramine. L-Tyrosine <=> Tyramine + CO2 (R00736, EC 4.1.1.28). Catalysed by aromatic-L-amino-acid/L-tryptophan decarboxylase: 134832110.
* Tyramine <=> Dopamine. Tyramine + Oxygen + NADH + H+ <=> Dopamine + NAD+ + H2O (R02383, EC 1.14.18.1). Catalysed by tyrosinase: 134836393.
* L-Tyrosine <=> 3,4-Dihydroxy-L-phenylalanine. L-Tyrosine + Tetrahydrobiopterin + Oxygen <=> 3,4-Dihydroxy-L-phenylalanine + 4a-Hydroxytetrahydrobiopterin (R07212, EC 1.14.16.2). Catalysed by tyrosine 3-monooxygenase: ple (134832899).
* Coniferyl alcohol <=> Guaiacyl lignin (R02596, EC 1.11.1.7). Catalysed by peroxidase: 134836100; peroxiredoxin 6: Prx6a.
* 4-Coumaryl alcohol <=> p-Hydroxyphenyl lignin (R04007, EC 1.11.1.7). Catalysed by peroxidase: 134836100; peroxiredoxin 6: Prx6a.
* Dimethylallyl diphosphate <=> tRNA containing 6-isopentenyladenosine. Dimethylallyl diphosphate + tRNA adenine <=> Diphosphate + tRNA containing 6-isopentenyladenosine (R01122, EC 2.5.1.75). Catalysed by tRNA dimethylallyltransferase: 134833451.
* Menaquinol <=> 2,3-Epoxymenaquinone. 2,3-Epoxymenaquinone + Gla protein + H2O <=> Menaquinol + Gla protein precursor + CO2 + Oxygen (R09991, EC 4.1.1.90). Catalysed by vitamin K-dependent gamma-carboxylase: 134831422.
* Menaquinone <=> 2,3-Epoxymenaquinone. 2,3-Epoxymenaquinone + Dithiothreitol <=> Menaquinone + Oxidized dithiothreitol + H2O (R09992, EC 1.17.4.4). Catalysed by vitamin-K-epoxide reductase (warfarin-sensitive): Vkor (134835385).
* Phylloquinone <=> Vitamin K1 epoxide. Phylloquinone + Oxidized dithiothreitol + H2O <=> Vitamin K1 epoxide + Dithiothreitol (R03511, EC 1.17.4.4). Catalysed by vitamin-K-epoxide reductase (warfarin-sensitive): Vkor.
* Phylloquinol <=> Vitamin K1 epoxide. Gla protein + Vitamin K1 epoxide + H2O <=> Gla protein precursor + Phylloquinol + CO2 + Oxygen (R05144, EC 4.1.1.90). Catalysed by vitamin K-dependent gamma-carboxylase: 134831422.
* L-Histidine <=> Histamine. L-Histidine <=> Histamine + CO2 (R01167, EC 4.1.1.22). Catalysed by histidine decarboxylase: Hdc (134830477).
* L-Glutamate <=> 2-Oxoglutarate. 2 L-Glutamate + NAD+ <=> L-Glutamine + 2-Oxoglutarate + NADH + H+ (R00093, EC 1.4.1.14). Catalysed by glutamate synthase (NADH): 134830742.
* 2-Oxoglutarate <=> Succinyl-CoA. 2-Oxoglutarate + CoA + NAD+ <=> Succinyl-CoA + CO2 + NADH + H+ (R08549, EC 1.2.1.105). Catalysed by 2-oxoglutarate dehydrogenase E1 component: Nc73EF (134831996); dihydrolipoyl dehydrogenase: 134828920; 2-oxoglutarate dehydrogenase E2 component (dihydrolipoamide succinyltransferase): 134833231.
* L-Glutamate <=> L-Glutamyl 5-phosphate. ATP + L-Glutamate <=> ADP + L-Glutamyl 5-phosphate (R00239, EC 2.7.2.11). Catalysed by delta-1-pyrroline-5-carboxylate synthetase: P5CS (134827601).
* Uroporphyrinogen I <=> Coproporphyrinogen I. Uroporphyrinogen I <=> Coproporphyrinogen I + 4 CO2 (R04972, EC 4.1.1.37). Catalysed by uroporphyrinogen decarboxylase: Urod.
* Coproporphyrinogen III <=> Coproporphyrin III. Coproporphyrinogen III + 3 Oxygen <=> Coproporphyrin III + 3 Hydrogen peroxide (R04178, EC 1.3.3.15). Catalysed by protoporphyrinogen/coproporphyrinogen III oxidase: Ppox.
* Heme <=> Biliverdin. Heme + 3 [Reduced NADPH---hemoprotein reductase] + 3 Oxygen <=> Biliverdin + CO + Fe2+ + 3 [Oxidized NADPH---hemoprotein reductase] + 3 H2O (R00311, EC 1.14.14.18). Catalysed by heme oxygenase 2: Ho (134836367).
* Heme <=> Heme O. Heme + H2O + trans,trans-Farnesyl diphosphate <=> Heme O + Diphosphate (R07411, EC 2.5.1.141). Catalysed by heme o synthase: Cox10 (134829354).
* Heme O <=> Heme A. Heme O + H2O + 2 Acceptor <=> Heme A + 2 Reduced acceptor (R07412, EC 1.17.99.9). Catalysed by heme a synthase: 134833454.
* 3-Phospho-D-glycerate <=> 3-Phospho-D-glyceroyl phosphate. ATP + 3-Phospho-D-glycerate <=> ADP + 3-Phospho-D-glyceroyl phosphate (R01512, EC 2.7.2.3). Catalysed by phosphoglycerate kinase: Pgk (134829308).
* 3-Phospho-D-glycerate <=> 3-Phosphonooxypyruvate. 3-Phospho-D-glycerate + NAD+ <=> 3-Phosphonooxypyruvate + NADH + H+ (R01513, EC 1.1.1.95). Catalysed by D-3-phosphoglycerate dehydrogenase / 2-oxoglutarate reductase: 134834533.
* L-Serine <=> Pyruvate. L-Serine <=> Pyruvate + Ammonia (R00220, EC 4.3.1.19). Catalysed by threonine dehydratase: 134835235.
* L-Serine <=> O-Phospho-L-serine. O-Phospho-L-serine + H2O <=> L-Serine + Orthophosphate (R00582, EC 3.1.3.3). Catalysed by phosphoserine phosphatase: aay (134836552).
* O-Phospho-L-serine <=> 3-Phosphonooxypyruvate. O-Phospho-L-serine + 2-Oxoglutarate <=> 3-Phosphonooxypyruvate + L-Glutamate (R04173, EC 2.6.1.52). Catalysed by phosphoserine aminotransferase: 134835583.
* L-Serine <=> L-Cysteine. L-Serine + Hydrogen sulfide <=> L-Cysteine + H2O (R00891, EC 4.2.1.22). Catalysed by cystathionine beta-synthase: 134834469.
* L-Serine <=> L-Cystathionine. L-Serine + L-Homocysteine <=> L-Cystathionine + H2O (R01290, EC 4.2.1.22). Catalysed by cystathionine beta-synthase: 134834469.
* L-Cystathionine <=> L-Cysteine. L-Cystathionine + H2O <=> L-Cysteine + Ammonia + 2-Oxobutanoate (R01001, EC 4.4.1.1). Catalysed by cystathionine gamma-lyase: 134832602, 134833031, 134834530, 134834727.
* L-Cystathionine <=> L-Homocysteine. L-Cystathionine + H2O <=> L-Homocysteine + Ammonia + Pyruvate (R01286, EC 4.4.1.13). Catalysed by kynurenine---oxoglutarate transaminase / cysteine-S-conjugate beta-lyase / glutamine---phenylpyruvate transaminase: Kyat (134829932).
* 2-Oxo-5-methylthiopentanoic acid <=> Homomethionine. 2-Oxo-5-methylthiopentanoic acid + L-Amino acid <=> Homomethionine + 2-Oxo acid (R08622, EC 2.6.1.-). Catalysed by branched-chain amino acid aminotransferase: Bcat.
* L-Homocysteine <=> L-Methionine. S-Methyl-L-methionine + L-Homocysteine <=> 2 L-Methionine (R11063, EC 2.1.1.10). Catalysed by homocysteine S-methyltransferase: 134828940, 134832784.
* D-Glycerate <=> 2-Phospho-D-glycerate. D-Glycerate + ATP <=> 2-Phospho-D-glycerate + ADP (R08572, EC 2.7.1.165). Catalysed by glycerate 2-kinase: 134830054.
* 2-Phospho-D-glycerate <=> Phosphoenolpyruvate. 2-Phospho-D-glycerate <=> Phosphoenolpyruvate + H2O (R00658, EC 4.2.1.11). Catalysed by enolase 1/2/3: Eno (134831269).
* 2-Phospho-D-glycerate <=> 3-Phospho-D-glycerate (R01518, EC 5.4.2.11). Catalysed by 2,3-bisphosphoglycerate-dependent phosphoglycerate mutase: 134833647, 134835037.
* Ammonia <=> L-Glutamine. L-Glutamine + H2O <=> L-Glutamate + Ammonia (R00256, EC 3.5.1.2, 6.3.5.5). Catalysed by glutaminase: GLS (134828347), 134828349; carbamoyl-phosphate synthase / aspartate carbamoyltransferase / dihydroorotase: rudimentary.
* L-Proline <=> (S)-1-Pyrroline-5-carboxylate. L-Proline + NAD+ <=> (S)-1-Pyrroline-5-carboxylate + NADH + H+ (R01248, EC 1.5.1.2). Catalysed by pyrroline-5-carboxylate reductase: P5cr (134834286), P5cr-2 (134834326).
* L-Proline <=> (S)-1-Pyrroline-5-carboxylate. L-Proline + NADP+ <=> (S)-1-Pyrroline-5-carboxylate + NADPH + H+ (R01251, EC 1.5.1.2). Catalysed by pyrroline-5-carboxylate reductase: P5cr, P5cr-2.
* L-Proline <=> (S)-1-Pyrroline-5-carboxylate. L-Proline + Quinone <=> (S)-1-Pyrroline-5-carboxylate + Hydroquinone (R01253, EC 1.5.5.2). Catalysed by proline dehydrogenase: slgA (134833018).
* ATP + Glycerol <=> ADP + sn-Glycerol 3-phosphate (R00847, EC 2.7.1.30). Catalysed by glycerol kinase: Gk1 (134832856), 134833961.
* Links sn-Glycerol 3-phosphate and Glycerol. sn-Glycerol 3-phosphate + H2O <=> Glycerol + Orthophosphate (R00841, EC 3.1.3.21). Catalysed by (DL)-glycerol-3-phosphatase: 134831513.
* ATP + Glycerone <=> ADP + Glycerone phosphate (R01011, EC 2.7.1.29). Catalysed by triose/dihydroxyacetone kinase / FAD-AMP lyase (cyclizing): 134833050.
* ATP + 1-Acylglycerol <=> ADP + 1-Acyl-sn-glycerol 3-phosphate (R02757, EC 2.7.1.94). Catalysed by acylglycerol kinase: Mulk (134829442).
* Links 1-Acylglycerol and Glycerol. 1-Acylglycerol + H2O <=> Glycerol + Fatty acid (R01351, EC 3.1.1.23). Catalysed by abhydrolase domain-containing protein 16A: 134830850.
* Links Glycerol and D-Glyceraldehyde. Glycerol + NAD+ <=> D-Glyceraldehyde + NADH + H+ (R01036, EC 1.1.1.21). Catalysed by aldehyde reductase: 134829429, 134830176, 134830246, 134830268, 134830852.
* Links D-Glyceraldehyde and D-Glycerate. D-Glyceraldehyde + NAD+ + H2O <=> D-Glycerate + NADH + H+ (R01752, EC 1.2.1.3). Catalysed by aldehyde dehydrogenase (NAD+): 134829962, Aldh; aldehyde dehydrogenase family 7 member A1: Aldh7A1.
* Links Glycerol and Triacylglycerol. Glycerol + Fatty acid <=> Triacylglycerol (R01350, EC 3.1.1.34). Catalysed by lipoprotein lipase: 134833751, 134835172.
* Links Triacylglycerol and 1,2-Diacyl-sn-glycerol. Triacylglycerol + H2O <=> 1,2-Diacyl-sn-glycerol + Fatty acid (R02250, EC 3.1.1.3). Catalysed by pancreatic triacylglycerol lipase: 134831130, 134834446, 134837262, 134838266; gastric triacylglycerol lipase: 134832525.
* 1,2-Diacyl-sn-glycerol <=> Phosphatidate. Phosphatidate + H2O <=> 1,2-Diacyl-sn-glycerol + Orthophosphate (R02239, EC 3.1.3.4). Catalysed by phospholipid phosphatase: 134827151, 134834741, 134835425, 134835617; phosphatidate phosphatase LPIN: Lpin (134832334); diacylglycerol diphosphate phosphatase / phosphatidate phosphatase: 134830789.
* Phosphatidylserine <=> Phosphatidylethanolamine. Phosphatidylserine <=> Phosphatidylethanolamine + CO2 (R02055, EC 4.1.1.65). Catalysed by phosphatidylserine decarboxylase: Pisd (134838003).
* Phosphatidylethanolamine <=> Phosphatidate. Phosphatidylethanolamine + H2O <=> Ethanolamine + Phosphatidate (R02051, EC 3.1.4.4). Catalysed by phospholipase D1/2: Pld (134827500); phospholipase D3/4: 134833416.
* Phosphatidate <=> CDP-diacylglycerol. CTP + Phosphatidate <=> Diphosphate + CDP-diacylglycerol (R01799, EC 2.7.7.41). Catalysed by phosphatidate cytidylyltransferase: Cds (134829600).
* Phosphatidylcholine <=> Phosphatidate. Phosphatidylcholine + H2O <=> Phosphatidate + Choline (R01310, EC 3.1.4.4). Catalysed by phospholipase D1/2: Pld; phospholipase D3/4: 134833416.
* Phosphatidate <=> 1-Acyl-sn-glycerol 3-phosphate. Phosphatidate + CoA <=> 1-Acyl-sn-glycerol 3-phosphate + Acyl-CoA (R02241, EC 2.3.1.51). Catalysed by lysophosphatidate acyltransferase: 134826946, 134828434, 134831749, 134833576, 134838026; lysophospholipid acyltransferase 1/2: oys (134829563); lysophosphatidic acid acyltransferase / lysophosphatidylinositol acyltransferase: 134828905, 134831596.

Name of this pathway: Biosynthesis of secondary metabolites - Culicoides brevitarsis
KEGG pathway cbri01110
Class: Pathway map
